Glutamate metabolism in Bacteroides pyogenes F0041
Subsystem of AGORA2 Bacteroides pyogenes F0041, a genome-scale metabolic model of Bacteroides pyogenes F0041, version 2.01. It holds 7 reactions and 7 genes.

1. glutamate racemase (GLUR), EC 5.1.1.3
   D-Glutamate ⇌ L-glutamate  (cytosol)
   Genes: HMPREF1981_RS08225

2. Glutamine Synthetase (GLNS), EC 6.3.1.2
   ATP + L-glutamate + Ammonium → ADP + L-glutamine + proton + hydrogenphosphate  (cytosol)
   Genes: HMPREF1981_RS02830

3. glutaminase (GLUN), EC 1.4.1.13, 1.4.7.1, 3.5.1.2, 3.5.1.38, 4.3.3.6, 6.3.4.2, 6.3.5.2, 6.3.5.4, 6.3.5.5
   L-glutamine + Water → L-glutamate + Ammonium  (cytosol)
   Genes: HMPREF1981_RS12105 or HMPREF1981_RS09760

4. glutamate dehydrogenase (NAD) (GLUDxi), EC 1.4.1.4
   L-glutamate + Water + Nicotinamide adenine dinucleotide → 2-Oxoglutarate + proton + Nicotinamide adenine dinucleotide - reduced + Ammonium  (cytosol)
   Genes: HMPREF1981_RS14350 or HMPREF1981_RS14320

5. glutamate dehydrogenase (NADP) (GLUDy), EC 1.4.1.4
   L-glutamate + Water + Nicotinamide adenine dinucleotide phosphate ⇌ 2-Oxoglutarate + proton + Nicotinamide adenine dinucleotide phosphate - reduced + Ammonium  (cytosol)
   Genes: HMPREF1981_RS14320

6. 1-pyrroline-5-carboxylate dehydrogenase (P5CD), EC 1.5.1.12
   1-Pyrroline-5-carboxylate + 2 Water + Nicotinamide adenine dinucleotide → L-glutamate + proton + Nicotinamide adenine dinucleotide - reduced  (cytosol)
   Genes: HMPREF1981_RS01740

7. 1-pyrroline-5-carboxylate dehydrogenase (PUTA3), EC 1.5.1.12
   L-Glutamate 5-semialdehyde + Water + Nicotinamide adenine dinucleotide → L-glutamate + 2 proton + Nicotinamide adenine dinucleotide - reduced  (cytosol)
   Genes: HMPREF1981_RS01740

Genes: HMPREF1981_RS02830, HMPREF1981_RS14350, HMPREF1981_RS14320, HMPREF1981_RS12105, HMPREF1981_RS09760, HMPREF1981_RS08225, HMPREF1981_RS01740